# Starch and sucrose metabolism - Cellulomonas sp. PSBB021
KEGG pathway cez00500
Organism: Cellulomonas sp. PSBB021 (Prokaryotes > Bacteria > Actinomycetota > Cellulomonas)
Projected from a reference pathway through KEGG orthologs, so not all of it need apply to this organism.
Class: Metabolism > Carbohydrate metabolism

[Trehalose biosynthesis, D-glucose-1P => trehalose (module M00565, partly present)]
1) D-Glucose 1-phosphate => ADP-glucose. ATP + D-Glucose 1-phosphate <=> Diphosphate + ADP-glucose (R00948, EC 2.7.7.27). Catalysed by glucose-1-phosphate adenylyltransferase: CBP52_03840.
2) ADP-glucose => Amylose. Reaction R02421. No gene is listed for this step.
3) Amylose <=> Starch (R02110, EC 2.4.1.18). Catalysed by 1,4-alpha-glucan branching enzyme: CBP52_01060.
4) Starch => Maltodextrin. Starch + n H2O <=> (n+1) Maltodextrin (R11261, EC 3.2.1.68). Catalysed by isoamylase: CBP52_05500, CBP52_01125.
5) Maltodextrin <=> 1-alpha-D-[(1->4)-alpha-D-Glucosyl](n-1)-alpha-D-glucopyranoside (R01824, EC 5.4.99.15). Catalysed by (1->4)-alpha-D-glucan 1-alpha-D-glucosylmutase: CBP52_05505.
6) 1-alpha-D-[(1->4)-alpha-D-Glucosyl](n-1)-alpha-D-glucopyranoside => alpha,alpha-Trehalose. 1-alpha-D-[(1->4)-alpha-D-Glucosyl](n-1)-alpha-D-glucopyranoside + H2O <=> alpha,alpha-Trehalose + Maltodextrin (R11256, EC 3.2.1.141). Catalysed by maltooligosyltrehalose trehalohydrolase: CBP52_05510.

[Glycogen degradation, glycogen => glucose-6P (module M00855, partly present)]
1) Starch => D-Glucose 1-phosphate. Starch + Orthophosphate <=> Amylose + D-Glucose 1-phosphate (R02111, EC 2.4.1.1). Catalysed by glycogen phosphorylase: CBP52_15340; 4-alpha-glucanotransferase: CBP52_02315.
2) D-Glucose 1-phosphate <=> D-Glucose 6-phosphate (R08639, EC 5.4.2.2). Catalysed by phosphoglucomutase: CBP52_15050.

[Further reactions]
  D-Glucose 1-phosphate => UDP-glucose. UTP + D-Glucose 1-phosphate <=> Diphosphate + UDP-glucose (R00289, EC 2.7.7.9). Catalysed by UTP--glucose-1-phosphate uridylyltransferase: CBP52_16915.
  D-Glucose => D-Glucose 6-phosphate. ATP + D-Glucose <=> ADP + D-Glucose 6-phosphate (R00299, EC 2.7.1.2). Catalysed by glucokinase: CBP52_02075, CBP52_05955.
  D-Glucose 6-phosphate <=> D-Fructose 6-phosphate (R00771, EC 5.3.1.9). Catalysed by glucose-6-phosphate isomerase: CBP52_02045.
  UDP-glucose + D-Glucose 6-phosphate => alpha,alpha'-Trehalose 6-phosphate. UDP-glucose + alpha-D-Glucose 6-phosphate <=> UDP + alpha,alpha'-Trehalose 6-phosphate (R02737, EC 2.4.1.15). Catalysed by trehalose 6-phosphate synthase: CBP52_16110.
  alpha,alpha'-Trehalose 6-phosphate => alpha,alpha-Trehalose. alpha,alpha'-Trehalose 6-phosphate + H2O <=> alpha,alpha-Trehalose + Orthophosphate (R02778, EC 3.1.3.12). Catalysed by trehalose 6-phosphate phosphatase: CBP52_16105.
  alpha,alpha-Trehalose => alpha,alpha'-Trehalose 6-phosphate. alpha,alpha-Trehalose + Protein N(pi)-phospho-L-histidine <=> alpha,alpha'-Trehalose 6-phosphate + Protein histidine (R02780, EC 2.7.1.201). Catalysed by sugar PTS system EIIA component: CBP52_02300.
  D-Glucose 1-phosphate + ADP-glucose => alpha-Maltose 1-phosphate. ADP-glucose + D-Glucose 1-phosphate <=> ADP + alpha-Maltose 1-phosphate (R11530, EC 2.4.1.342). Catalysed by alpha-maltose-1-phosphate synthase: CBP52_03845.
  alpha-Maltose 1-phosphate => Amylose. alpha-Maltose 1-phosphate + Amylose(n) <=> Orthophosphate + Amylose(n+2) (R09994, EC 2.4.99.16). Catalysed by starch synthase (maltosyl-transferring): CBP52_01105.
  Cellulose => Cellobiose. Cellulose + H2O <=> Cellulose + Cellobiose (R02886, EC 3.2.1.91). Catalysed by cellulose 1,4-beta-cellobiosidase: CBP52_04720.
  Cellobiose => D-Glucose. Cellobiose + H2O <=> 2 D-Glucose (R00306, EC 3.2.1.21). Catalysed by beta-glucosidase: CBP52_00915, CBP52_00260, CBP52_04835; beta-glucosidase: CBP52_17320, CBP52_00955.
  Cellobiose => D-Glucose 1-phosphate + D-Glucose. Cellobiose + Orthophosphate <=> D-Glucose 1-phosphate + D-Glucose (R00952, EC 2.4.1.20). Catalysed by cellobiose phosphorylase: CBP52_13125.
  Cellulose => Cellodextrin. Cellulose + H2O <=> Cellulose + Cellodextrin (R11307, EC 3.2.1.4). Catalysed by endoglucanase: CBP52_10725, CBP52_10740, CBP52_10750, CBP52_12625, CBP52_04725, CBP52_13710, CBP52_02935.
  Cellodextrin => Cellobiose + D-Glucose. Cellodextrin + (n-2) H2O <=> (n-2) D-Glucose + Cellobiose (R02887, EC 3.2.1.21). Catalysed by beta-glucosidase: CBP52_00915, CBP52_00260, CBP52_04835; beta-glucosidase: CBP52_17320, CBP52_00955.
  Cellodextrin <=> Cellobiose (R11308, EC 3.2.1.4, 3.2.1.91). Catalysed by endoglucanase: CBP52_10725, CBP52_10740, CBP52_10750, CBP52_12625, CBP52_04725, CBP52_13710, CBP52_02935; cellulose 1,4-beta-cellobiosidase: CBP52_04720.
  Starch <=> Dextrin + Maltose (R02112, EC 3.2.1.1). Catalysed by alpha-amylase: CBP52_06660, CBP52_09795; maltose alpha-D-glucosyltransferase / alpha-amylase: CBP52_01100.
  Maltose => D-Glucose. Maltose + H2O <=> 2 D-Glucose (R00028, EC 3.2.1.20). Catalysed by alpha-glucosidase: CBP52_06630, CBP52_06655.
  Maltose <=> alpha,alpha-Trehalose (R01557, EC 5.4.99.16). Catalysed by maltose alpha-D-glucosyltransferase / alpha-amylase: CBP52_01100.
  Maltose => Maltose 6'-phosphate. Protein N(pi)-phospho-L-histidine + Maltose <=> Protein histidine + Maltose 6'-phosphate (R04111, EC 2.7.1.208). Catalysed by sugar PTS system EIIA component: CBP52_02300.
  Maltose => D-Glucose + Amylose. Amylose + n D-Glucose <=> n Maltose (R05196, EC 2.4.1.25). Catalysed by 4-alpha-glucanotransferase: CBP52_02315.
  Maltose => alpha-Maltose 1-phosphate. ATP + Maltose <=> ADP + alpha-Maltose 1-phosphate (R09945, EC 2.7.1.175). Catalysed by maltokinase: CBP52_01095.
  Dextrin => D-Glucose. Dextrin + H2O <=> D-Glucose + Dextrin (R01791, EC 3.2.1.10). Catalysed by oligo-1,6-glucosidase: CBP52_01275.
  Maltodextrin => Maltose. Maltodextrin + H2O <=> Maltose (R11262, EC 3.2.1.1). Catalysed by alpha-amylase: CBP52_06660, CBP52_09795; maltose alpha-D-glucosyltransferase / alpha-amylase: CBP52_01100.
  Sucrose => D-Glucose + D-Fructose. Sucrose + H2O <=> D-Fructose + D-Glucose (R00801, EC 3.2.1.10, 3.2.1.20). Catalysed by oligo-1,6-glucosidase: CBP52_01275; alpha-glucosidase: CBP52_06630, CBP52_06655.
  D-Fructose => D-Fructose 6-phosphate. ATP + D-Fructose <=> ADP + D-Fructose 6-phosphate (R00760, EC 2.7.1.4). Catalysed by fructokinase: CBP52_00190.
  Isomaltose => D-Glucose. Isomaltose + H2O <=> alpha-D-Glucose + D-Glucose (R01718, EC 3.2.1.10). Catalysed by oligo-1,6-glucosidase: CBP52_01275.
  beta-D-Glucoside => D-Glucose. beta-D-Glucoside + H2O <=> D-Glucose + ROH (R03527, EC 3.2.1.21). Catalysed by beta-glucosidase: CBP52_00915, CBP52_00260, CBP52_04835; beta-glucosidase: CBP52_17320, CBP52_00955.
